P3_B4 (Mvgnu/glyclact): Carbohydrate Metabolism
Organism: an organism or community that the file does not name
7 reactions and 7 genes.
The model file names no subsystems; reactions are grouped by the subsystem or pathway that their identifiers have in BiGG, VMH, KEGG or MetaCyc, so a group may be only a fragment of its pathway.

reaction | equation | compartment | EC | gene rule | PMID
Acetolactate decarboxylase | (S)-2-Acetolactate + H+ → R Acetoin + CO2 | cytosol | 4.1.1.5 | IMMFLOJA_05697 | -
Acetate CoA ligase AMP-forming | Acetate + ATP → Acetyl adenylate + Diphosphate | cytosol | - | IMMFLOJA_01973 | -
Acetyl adenylate CoA ligase AMP-forming | Acetyl adenylate + CoA ⇌ Acetyl-CoA + AMP | cytosol | - | IMMFLOJA_01973 | -
N-acetyl-D-mannosamine kinase | N-Acetyl-D-mannosamine + ATP → N-Acetyl-D-mannosamine 6-phosphate + ADP + H+ | cytosol | - | IMMFLOJA_03763 | -
Catechol oxygen 2 3-oxidoreductasedecyclizing | Catechol + O2 → 2-Hydroxymuconate semialdehyde | cytosol | - | IMMFLOJA_01176 | -
Gluconokinase | ATP + D-Gluconate → 6-Phospho-D-gluconate + ADP + H+ | cytosol | - | IMMFLOJA_01015 | -
Phosphoglycolate phosphatase | 2-Phosphoglycolate + H2O → Glycolate + Phosphate | cytosol | - | IMMFLOJA_03765 or IMMFLOJA_05322 | -

Genes: IMMFLOJA_01973, IMMFLOJA_05697, IMMFLOJA_03763, IMMFLOJA_01176, IMMFLOJA_01015, IMMFLOJA_03765, IMMFLOJA_05322